De Novo Triacylglycerol Biosynthesis TG(22:2(13Z,16Z)/20:4(5Z,8Z,11Z,14Z)/20:5(5Z,8Z,11Z,14Z,17Z)) (PW175351)

Organism: Rattus norvegicus
Category: Metabolic
Propagated by homology from PW026010

Description
A triglyceride (TG, triacylglycerol, TAG, or triacylglyceride) is an ester derived from glycerol and three fatty acids. Triglycerides are the main constituents of body fat in humans and other animals, as well as vegetable fat. They are also present in the blood to enable the bidirectional transference of adipose fat and blood glucose from the liver, and are a major component of human skin oils. (Wikipedia) De novo biosynthesis of triglycerides is also known as the phosphatidic acid pathway, and it is mainly associated with the liver and adipose tissue. All membrane-localized enzymes are coloured dark green in the image. First, dihydroxyacetone phosphate (or glycerone phosphate) from glycolysis is used by the cytosolic enzyme glycerol-3-phosphate dehydrogenase [NAD(+)] to synthesize sn-glycerol 3-phosphate. Second, the mitochondrial outer membrane enzyme glycerol-3-phosphate acyltransferase esterifies an acyl-group to the sn-1 position of sn-glycerol 3-phosphate to form 1-acyl-sn-glycerol 3-phosphate (lysophosphatidic acid or LPA). The next three steps are localized to the endoplasmic reticulum membrane. The enzyme 1-acyl-sn-glycerol-3-phosphate acyltransferase converts LPA into phosphatidic acid (1,2-diacyl-sn-glycerol 3-phosphate) by esterifying an acyl-group to the sn-2 position of the glycerol backbone. Next, magnesium-dependent phosphatidate phosphatase catalyzes the conversion of phosphatidic acid into diacylglycerol. Last, the enzyme diacylglycerol O-acyltransferase synthesizes triacylglycerol from diacylglycerol and a fatty acyl-CoA.

Reactions among these elements
1. Dihydroxyacetone phosphate + NADH => Glycerol 3-phosphate + NAD; catalyst: Glycerol-3-phosphate dehydrogenase [NAD(+)], cytoplasmic
2. Docosadienoyl-CoA + Glycerol 3-phosphate => Coenzyme A + LysoPA(22:2(13Z,16Z)/0:0); catalyst: Glycerol-3-phosphate acyltransferase (Gpat2)
3. LysoPA(22:2(13Z,16Z)/0:0) + Arachidonyl-CoA => Coenzyme A + PA(22:2(13Z,16Z)/20:4(5Z,8Z,11Z,14Z)); catalyst: 1-Acyl-sn-glycerol-3-phosphate acyltransferase
4. PA(22:2(13Z,16Z)/20:4(5Z,8Z,11Z,14Z)) + Water => DG(22:2(13Z,16Z)/20:4(5Z,8Z,11Z,14Z)/0:0) + Phosphate; catalyst: Phosphatidate phosphatase
5. DG(22:2(13Z,16Z)/20:4(5Z,8Z,11Z,14Z)/0:0) + Eicosapentaenoyl-CoA => TG(22:2(13Z,16Z)/20:4(5Z,8Z,11Z,14Z)/20:5(5Z,8Z,11Z,14Z,17Z)) + Coenzyme A; catalyst: Diacylglycerol O-acyltransferase

Proteins
Glycerol-3-phosphate dehydrogenase [NAD(+)], cytoplasmic (Gpd1, Q5I0F4)

Metabolites
Arachidonyl-CoA; Coenzyme A; DG(22:2(13Z,16Z)/20:4(5Z,8Z,11Z,14Z)/0:0); Dihydroxyacetone phosphate; Docosadienoyl-CoA; Eicosapentaenoyl-CoA; Glycerol 3-phosphate; Hydrogen Ion; LysoPA(22:2(13Z,16Z)/0:0); NAD; NADH; PA(22:2(13Z,16Z)/20:4(5Z,8Z,11Z,14Z)); Phosphate; TG(22:2(13Z,16Z)/20:4(5Z,8Z,11Z,14Z)/20:5(5Z,8Z,11Z,14Z,17Z)); Water